A KEGG organism pathway
Organism: Aliinostoc sp. HNIBRCY26 (Prokaryotes > Bacteria > Cyanobacteriota > Aliinostoc)
Derived from the reference map by orthology, which does not show that the pathway is active here.
Only part of this genome's gene assignments is listed here.

[Reaction sequence 1 (genes listed for only part of it)]
1) D-Fructose 6-phosphate => D-Glucosamine 6-phosphate. L-Glutamine + D-Fructose 6-phosphate <=> L-Glutamate + D-Glucosamine 6-phosphate (R00768, EC 2.6.1.16). Catalysed by glutamine---fructose-6-phosphate transaminase (isomerizing): glmS (ACQFX9_18190).
2) D-Glucosamine 6-phosphate => alpha-D-Glucosamine 1-phosphate. Reaction R02060.
3) alpha-D-Glucosamine 1-phosphate => N-Acetyl-alpha-D-glucosamine 1-phosphate. Acetyl-CoA + alpha-D-Glucosamine 1-phosphate <=> CoA + N-Acetyl-alpha-D-glucosamine 1-phosphate (R05332, EC 2.3.1.157). Catalysed by bifunctional UDP-N-acetylglucosamine pyrophosphorylase / glucosamine-1-phosphate N-acetyltransferase: glmU (ACQFX9_09290).
4) N-Acetyl-alpha-D-glucosamine 1-phosphate => UDP-N-acetyl-alpha-D-glucosamine. UTP + N-Acetyl-alpha-D-glucosamine 1-phosphate <=> Diphosphate + UDP-N-acetyl-alpha-D-glucosamine (R00416, EC 2.7.7.23). Catalysed by bifunctional UDP-N-acetylglucosamine pyrophosphorylase / glucosamine-1-phosphate N-acetyltransferase: glmU.
5) UDP-N-acetyl-alpha-D-glucosamine => UDP-N-acetyl-3-(1-carboxyvinyl)-D-glucosamine. Phosphoenolpyruvate + UDP-N-acetyl-alpha-D-glucosamine <=> UDP-N-acetyl-3-(1-carboxyvinyl)-D-glucosamine + Orthophosphate (R00660, EC 2.5.1.7). Catalysed by UDP-N-acetylglucosamine 1-carboxyvinyltransferase: murA (ACQFX9_13590).
6) UDP-N-acetyl-3-(1-carboxyvinyl)-D-glucosamine => UDP-N-acetylmuramate. Reaction R03191 or R03192.

[Further reactions]
* dTDP-glucose => dTDP-4-oxo-6-deoxy-D-glucose. dTDP-glucose <=> dTDP-4-oxo-6-deoxy-D-glucose + H2O (R06513, EC 4.2.1.46). Catalysed by dTDP-glucose 4,6-dehydratase: rfbB (ACQFX9_02845).
* D-Glucose 1-phosphate => CDP-glucose. CTP + D-Glucose 1-phosphate <=> Diphosphate + CDP-glucose (R00956, EC 2.7.7.33). Catalysed by glucose-1-phosphate cytidylyltransferase: rfbF (ACQFX9_14570).
* UDP-glucose <=> UDP-alpha-D-galactose (R00291, EC 5.1.3.2). Catalysed by UDP-glucose 4-epimerase: galE (ACQFX9_11700).
* D-Glucose 1-phosphate => ADP-glucose. ATP + D-Glucose 1-phosphate <=> Diphosphate + ADP-glucose (R00948, EC 2.7.7.27). Catalysed by glucose-1-phosphate adenylyltransferase: ACQFX9_27235.

This pathway is Biosynthesis of nucleotide sugars - Aliinostoc sp. HNIBRCY26.
KEGG pathway alih01250
Class: Pathway map

[Modules complete in this genome]
* UDP-GlcNAc biosynthesis, prokaryotes, Fru-6P => UDP-GlcNAc (M00909)
* UDP-MurNAc biosynthesis, Fru-6P => UDP-MurNAc (M00995)
